Shewanella_oneidensis_MR-1_SEED_model (yw595/SEED): Polyprenyl Diphosphate Biosynthesis
Organism: Shewanella oneidensis
8 reactions and 3 genes.
The model file names no subsystems; reactions are grouped by the subsystem or pathway that their identifiers have in BiGG, VMH, KEGG or MetaCyc, so a group may be only a fragment of its pathway.

reaction | equation | compartment | EC | gene rule | PMID
rxn04308: di-trans,poly-cis-Decaprenyl-diphosphate:isopentenyl-diphosphate | 7 Isopentenyldiphosphate + trans,trans,cis-Geranylgeranyl diphosphate -> 7 PPi + Bactoprenyl diphosphate | cytosol | 2.5.1.31 | peg.1469 | -
rxn01213: Dimethylallyl-diphosphate:isopentenyl-diphosphate | Isopentenyldiphosphate + DMAPP -> PPi + Geranyldiphosphate | cytosol | 2.5.1.10 | (peg.1379) or (peg.3289) | -
rxn01466: Geranyl-diphosphate:isopentenyl-diphosphate geranyltrans-transferase | Isopentenyldiphosphate + Geranyldiphosphate -> PPi + Farnesyldiphosphate | cytosol | 2.5.1.10 | (peg.1379) or (peg.3289) | -
rxn01486: trans,trans-Farnesyl-diphosphate:isopentenyl-diphosphate | Isopentenyldiphosphate + Farnesyldiphosphate -> PPi + Geranylgeranyl diphosphate | cytosol | 2.5.1.29 | (peg.1379) or (peg.3289) | -
rxn05287: GGTT | Isopentenyldiphosphate + Geranylgeranyl diphosphate -> PPi + pendp | cytosol | 2.5.1.81 | (peg.1379) or (peg.3289) | -
rxn03892: PPTT | Isopentenyldiphosphate + pendp -> PPi + all-trans-Hexaprenyl diphosphate | cytosol | 2.5.1.33 | (peg.1379) or (peg.3289) | -
rxn03891: trans-hexaprenyltranstransferase | Isopentenyldiphosphate + all-trans-Hexaprenyl diphosphate -> PPi + all-trans-Heptaprenyl diphosphate | cytosol | 2.5.1.30 | (peg.1379) or (peg.3289) | -
rxn12008 | Isopentenyldiphosphate + all-trans-Heptaprenyl diphosphate -> PPi + Farnesylfarnesylgeraniol | cytosol | 2.5.1.- | (peg.1379) or (peg.3289) | -